The Consensus Genome-Scale Metabolic Model of Yeast (hongzhonglu/digital_cell_course): Terpenoid backbone biosynthesis
Organism: Saccharomyces cerevisiae S288C
28 reactions and 10 genes.

1. cis-prenyltransferase step 01, EC 2.5.1.87
   farnesyl diphosphate + isopentenyl diphosphate => diphosphate + geranylgeranyl diphosphate  (lipid particle)
   Genes: RER2 or SRT1
   Evidence: PMID 12702274
   KEGG R02061; MetaNetX MNXR99650

2. cis-prenyltransferase step 02, EC 2.5.1.87
   geranylgeranyl diphosphate + isopentenyl diphosphate => diphosphate + pentaprenyl diphosphate  (lipid particle)
   Genes: RER2 or SRT1
   Evidence: PMID 12702274
   KEGG R07475; MetaNetX MNXR100137

3. cis-prenyltransferase step 03, EC 2.5.1.87
   isopentenyl diphosphate + pentaprenyl diphosphate => diphosphate + hexaprenyl diphosphate  (lipid particle)
   Genes: RER2 or SRT1
   Evidence: PMID 12702274
   KEGG R05613; MetaNetX MNXR103150

4. cis-prenyltransferase step 04, EC 2.5.1.87
   hexaprenyl diphosphate + isopentenyl diphosphate => diphosphate + heptaprenyl diphosphate  (lipid particle)
   Genes: RER2 or SRT1
   Evidence: PMID 12702274
   KEGG R05612; MetaNetX MNXR100621

5. cis-prenyltransferase step 05, EC 2.5.1.87
   heptaprenyl diphosphate + isopentenyl diphosphate => diphosphate + octaprenyl diphosphate  (lipid particle)
   Genes: RER2 or SRT1
   Evidence: PMID 12702274
   KEGG R05611; MetaNetX MNXR109713

6. cis-prenyltransferase step 06, EC 2.5.1.87
   isopentenyl diphosphate + octaprenyl diphosphate => diphosphate + nonaprenyl diphosphate  (lipid particle)
   Genes: RER2 or SRT1
   Evidence: PMID 12702274
   KEGG R07267; MetaNetX MNXR110950

7. cis-prenyltransferase step 07, EC 2.5.1.87
   isopentenyl diphosphate + nonaprenyl diphosphate => decaprenyl diphosphate + diphosphate  (lipid particle)
   Genes: RER2 or SRT1
   Evidence: PMID 12702274
   KEGG R08747; MetaNetX MNXR112246

8. cis-prenyltransferase step 08, EC 2.5.1.87
   decaprenyl diphosphate + isopentenyl diphosphate => diphosphate + undecaprenyl diphosphate  (lipid particle)
   Genes: RER2 or SRT1
   Evidence: PMID 12702274
   MetaNetX MNXR105052

9. cis-prenyltransferase step 09, EC 2.5.1.87
   isopentenyl diphosphate + undecaprenyl diphosphate => diphosphate + dodecaprenyl diphosphate  (lipid particle)
   Genes: RER2 or SRT1
   Evidence: PMID 12702274

10. cis-prenyltransferase step 10, EC 2.5.1.87
   dodecaprenyl diphosphate + isopentenyl diphosphate => diphosphate + tridecaprenyl diphosphate  (lipid particle)
   Genes: RER2 or SRT1
   Evidence: PMID 12702274

11. cis-prenyltransferase step 11, EC 2.5.1.87
   isopentenyl diphosphate + tridecaprenyl diphosphate => diphosphate + tetradecaprenyl diphosphate  (lipid particle)
   Genes: RER2 or SRT1
   Evidence: PMID 12702274

12. cis-prenyltransferase step 12, EC 2.5.1.87
   isopentenyl diphosphate + tetradecaprenyl diphosphate => diphosphate + pentadecaprenyl diphosphate  (lipid particle)
   Genes: RER2 or SRT1
   Evidence: PMID 12702274

13. cis-prenyltransferase step 13, EC 2.5.1.87
   isopentenyl diphosphate + pentadecaprenyl diphosphate => diphosphate + hexadecaprenyl diphosphate  (lipid particle)
   Genes: RER2 or SRT1
   Evidence: PMID 12702274

14. cis-prenyltransferase step 14, EC 2.5.1.87
   hexadecaprenyl diphosphate + isopentenyl diphosphate <=> diphosphate + heptadecaprenyl diphosphate  (lipid particle)
   Genes: RER2 or SRT1
   Evidence: PMID 12702274

15. cis-prenyltransferase step 15, EC 2.5.1.87
   heptadecaprenyl diphosphate + isopentenyl diphosphate <=> diphosphate + octadecaprenyl diphosphate  (lipid particle)
   Genes: RER2 or SRT1
   Evidence: PMID 12702274

16. cis-prenyltransferase step 16, EC 2.5.1.87
   isopentenyl diphosphate + octadecaprenyl diphosphate => diphosphate + nonadecaprenyl diphosphate  (lipid particle)
   Genes: RER2 or SRT1
   Evidence: PMID 12702274

17. cis-prenyltransferase step 17, EC 2.5.1.87
   isopentenyl diphosphate + nonadecaprenyl diphosphate => diphosphate + icosaprenyl diphosphate  (lipid particle)
   Genes: RER2 or SRT1
   Evidence: PMID 12702274

18. cis-prenyltransferase step 18, EC 2.5.1.87
   icosaprenyl diphosphate + isopentenyl diphosphate => diphosphate + henicosaprenyl diphosphate  (lipid particle)
   Genes: RER2 or SRT1
   Evidence: PMID 12702274

19. cis-prenyltransferase step 19, EC 2.5.1.87
   henicosaprenyl diphosphate + isopentenyl diphosphate => diphosphate + docosaprenyl diphosphate  (lipid particle)
   Genes: RER2 or SRT1
   Evidence: PMID 12702274

20. hydroxymethylglutaryl CoA synthase, EC 2.3.3.10
   acetoacetyl-CoA + acetyl-CoA + H2O => 3-hydroxy-3-methylglutaryl-CoA + CoA + H+  (cytoplasm)
   Genes: ERG13
   KEGG R01978; MetaNetX MNXR107257
   Note: alternative MetaNetX ID MNXR100660 (PR #220)

21. hydroxymethylglutaryl CoA reductase, EC 1.1.1.34
   3-hydroxy-3-methylglutaryl-CoA + 2 H+ + 2 NADPH => (R)-mevalonate + CoA + 2 NADP(+)  (cytoplasm)
   Genes: HMG2 or HMG1
   KEGG R02082; MetaNetX MNXR107304
   Note: alternative MetaNetX ID MNXR100659 (PR #220)

22. mevalonate kinase (atp), EC 2.7.1.36
   (R)-mevalonate + ATP => (R)-5-phosphomevalonic acid + ADP + H+  (cytoplasm)
   Genes: ERG12
   KEGG R02245; MetaNetX MNXR101495

23. phosphomevalonate kinase, EC 2.7.4.2
   (R)-5-phosphomevalonic acid + ATP => (R)-5-diphosphomevalonic acid + ADP  (cytoplasm)
   Genes: ERG8
   KEGG R03245; MetaNetX MNXR103043

24. mevalonate pyrophoshate decarboxylase, EC 4.1.1.33
   (R)-5-diphosphomevalonic acid + ATP => ADP + CO2 + isopentenyl diphosphate + phosphate  (cytoplasm)
   Genes: MVD1
   KEGG R01121; MetaNetX MNXR97776

25. dimethylallyltranstransferase, EC 2.5.1.1, 2.5.1.10
   isopentenyl diphosphate + prenyl diphosphate(3-) => diphosphate + geranyl diphosphate  (cytoplasm)
   Genes: ERG20
   KEGG R01658; MetaNetX MNXR97512

26. geranyltranstransferase, EC 2.5.1.1, 2.5.1.10
   geranyl diphosphate + isopentenyl diphosphate => farnesyl diphosphate + diphosphate  (cytoplasm)
   Genes: ERG20
   KEGG R02003; MetaNetX MNXR99634

27. isopentenyl-diphosphate D-isomerase, EC 5.3.3.2
   isopentenyl diphosphate <=> prenyl diphosphate(3-)  (cytoplasm)
   Genes: IDI1
   KEGG R01123; MetaNetX MNXR100796

28. hydroxymethylglutaryl CoA synthase, EC 2.3.3.10
   acetoacetyl-CoA + acetyl-CoA + H2O => 3-hydroxy-3-methylglutaryl-CoA + CoA + H+  (mitochondrion)
   Genes: ERG13
   KEGG R01978; MetaNetX MNXR107257

Genes: RER2, SRT1, ERG20, HMG2, HMG1, ERG13, IDI1, ERG12, MVD1, ERG8